One subsystem of Model Exported from COBRA Toolbox (emilpaulitz/PCM), a genome-scale metabolic model of an organism or community that the file does not name: 60 reactions and 26 genes.

reaction | equation | compartment | EC | gene rule | PMID
(S)-malate:NAD+ oxidoreductase (decarboxylating) | Malate + NAD+ + 0.447474 prot_standard -> NADH + Pyruvate + CO2, carbon dioxide | chloroplast | 1.1.1.38, 1.1.1.39 | - | -
RuBisCO | H2O, water + Ribulose 1,5-bisphosphate + CO2, carbon dioxide + 1.14905 prot_G00057 + 1.73374 prot_G01617 -> 2 H+, proton + 2 3-Phosphoglycerate + rubisco carboxylation/oxygenation constraint | chloroplast | 4.1.1.39 | ATTul_0_CG10330 and ATTul_0_1G59960 | -
(S)-malate:NADP+ oxidoreductase (reversible) | NADPH + Oxaloacetate + H+, proton + 0.00736568 prot_G01303 -> NADP+ + Malate | chloroplast | 1.1.1.82 | ATTul_0_5G56680 | -
(S)-malate:NADP+ oxidoreductase | NADP+ + Malate + 0.00736568 prot_G01303 -> NADPH + Oxaloacetate + H+, proton | chloroplast | 1.1.1.82 | ATTul_0_5G56680 | -
phosphate:oxaloacetate carboxy-lyase (adding phosphate;phosphoenolpyruvate-forming) | Orthophosphate + Oxaloacetate + H+, proton + 0.447474 prot_standard -> H2O, water + Phosphoenolpyruvate + CO2, carbon dioxide | chloroplast | 4.1.1.31 | - | -
D-Fructose-1,6-bisphosphate 1-phosphohydrolase | H2O, water + Fructose 1,6-bisphosphate + 4.18011 prot_G00896 -> Orthophosphate + 2 H+, proton + D-Fructose 6-phosphate | chloroplast | 3.1.3.11 | ATTul_0_3G49050 | -
D-glyceraldehyde-3-phosphate:NAD+ oxidoreductase (phosphorylating) (reversible) | NADH + H+, proton + 3-Phospho-D-glyceroyl phosphate + 0.140667 prot_G00036 -> Orthophosphate + Glyceraldehyde 3-phosphate + NAD+ | chloroplast | 1.2.1.12, 1.2.1.59 | ATTul_0_1G25090 | -
D-glyceraldehyde-3-phosphate aldose-ketose-isomerase | Glyceraldehyde 3-phosphate + 0.00227774 prot_G00572 -> glycerone phosphate | chloroplast | 5.3.1.1 | ATTul_0_2G21180 | -
D-glyceraldehyde-3-phosphate aldose-ketose-isomerase (reversible) | glycerone phosphate + 0.00711163 prot_G00572 -> Glyceraldehyde 3-phosphate | chloroplast | 5.3.1.1 | ATTul_0_2G21180 | -
D-glyceraldehyde-3-phosphate:NAD+ oxidoreductase (phosphorylating) | Orthophosphate + Glyceraldehyde 3-phosphate + NAD+ + 0.0862292 prot_G00036 -> NADH + H+, proton + 3-Phospho-D-glyceroyl phosphate | chloroplast | 1.2.1.12, 1.2.1.59 | ATTul_0_1G25090 | -
D-glyceraldehyde-3-phosphate:NAD+ oxidoreductase (phosphorylating) (reversible) | NADH + H+, proton + 3-Phospho-D-glyceroyl phosphate + 0.140475 prot_G00385 -> Orthophosphate + Glyceraldehyde 3-phosphate + NAD+ | chloroplast | 1.2.1.12, 1.2.1.59 | ATTul_0_1G71750 | -
D-glyceraldehyde-3-phosphate:NAD+ oxidoreductase (phosphorylating) | Orthophosphate + Glyceraldehyde 3-phosphate + NAD+ + 0.0861111 prot_G00385 -> NADH + H+, proton + 3-Phospho-D-glyceroyl phosphate | chloroplast | 1.2.1.12, 1.2.1.59 | ATTul_0_1G71750 | -
D-glyceraldehyde-3-phosphate:NADP+ oxidoreductase (phosphorylating) | NADPH + H+, proton + 3-Phospho-D-glyceroyl phosphate + 0.0234215 prot_G00812 -> NADP+ + Orthophosphate + Glyceraldehyde 3-phosphate | chloroplast | 1.2.1.13, 1.2.1.59 | ATTul_0_3G35510 | -
D-Fructose 6-phosphate:D-glyceraldehyde-3-phosphate glycolaldehyde transferase | D-Fructose 6-phosphate + Glyceraldehyde 3-phosphate + 0.173234 prot_G00521 -> 2 H+, proton + Xylulose 5-phosphate + Erythrose 4-phosphate | chloroplast | 2.2.1.1 | ATTul_0_2G44070 | -
D-glyceraldehyde-3-phosphate:NADP+ oxidoreductase (phosphorylating) | NADPH + H+, proton + 3-Phospho-D-glyceroyl phosphate + 0.0236224 prot_G00003 + 0.0262371 prot_G00159 -> NADP+ + Orthophosphate + Glyceraldehyde 3-phosphate | chloroplast | 1.2.1.13, 1.2.1.59 | ATTul_0_1G21780 and ATTul_0_1G42120 | -
D-Fructose 6-phosphate:D-glyceraldehyde-3-phosphate glycolaldehyde transferase | D-Fructose 6-phosphate + Glyceraldehyde 3-phosphate + 0.173354 prot_G00944 -> 2 H+, proton + Xylulose 5-phosphate + Erythrose 4-phosphate | chloroplast | 2.2.1.1 | ATTul_0_3G55330 | -
D-glyceraldehyde-3-phosphate:NADP+ oxidoreductase (phosphorylating) | NADPH + H+, proton + 3-Phospho-D-glyceroyl phosphate + 0.0236224 prot_G00003 + 0.0234215 prot_G00812 -> NADP+ + Orthophosphate + Glyceraldehyde 3-phosphate | chloroplast | 1.2.1.13, 1.2.1.59 | ATTul_0_1G21780 and ATTul_0_3G35510 | -
D-fructose-1,6-bisphosphate D-glyceraldehyde-3-phosphate-lyase (glycerone-phosphate-forming) (reversible) | 4 H+, proton + glycerone phosphate + Glyceraldehyde 3-phosphate + 1.22417 prot_G00484 -> Fructose 1,6-bisphosphate | chloroplast | 4.1.2.13 | ATTul_0_2G10320 | -
D-fructose-1,6-bisphosphate D-glyceraldehyde-3-phosphate-lyase (glycerone-phosphate-forming) | Fructose 1,6-bisphosphate + 0.151835 prot_G00484 -> 4 H+, proton + glycerone phosphate + Glyceraldehyde 3-phosphate | chloroplast | 4.1.2.13 | ATTul_0_2G10320 | -
D-glyceraldehyde-3-phosphate:NADP+ oxidoreductase (phosphorylating) | NADPH + H+, proton + 3-Phospho-D-glyceroyl phosphate + 0.0262371 prot_G00159 + 0.0234215 prot_G00812 -> NADP+ + Orthophosphate + Glyceraldehyde 3-phosphate | chloroplast | 1.2.1.13, 1.2.1.59 | ATTul_0_1G42120 and ATTul_0_3G35510 | -
D-fructose-1,6-bisphosphate D-glyceraldehyde-3-phosphate-lyase (glycerone-phosphate-forming) (reversible) | 4 H+, proton + glycerone phosphate + Glyceraldehyde 3-phosphate + 1.24014 prot_G00618 -> Fructose 1,6-bisphosphate | chloroplast | 4.1.2.13 | ATTul_0_2G21350 | -
D-fructose-1,6-bisphosphate D-glyceraldehyde-3-phosphate-lyase (glycerone-phosphate-forming) | Fructose 1,6-bisphosphate + 0.153816 prot_G00618 -> 4 H+, proton + glycerone phosphate + Glyceraldehyde 3-phosphate | chloroplast | 4.1.2.13 | ATTul_0_2G21350 | -
D-Fructose 6-phosphate:D-glyceraldehyde-3-phosphate glycolaldehyde transferase (reversible) | 2 H+, proton + Xylulose 5-phosphate + Erythrose 4-phosphate + 0.173234 prot_G00521 -> D-Fructose 6-phosphate + Glyceraldehyde 3-phosphate | chloroplast | 2.2.1.1 | ATTul_0_2G44070 | -
D-fructose-1,6-bisphosphate D-glyceraldehyde-3-phosphate-lyase (glycerone-phosphate-forming) (reversible) | 4 H+, proton + glycerone phosphate + Glyceraldehyde 3-phosphate + 1.24274 prot_G01101 -> Fructose 1,6-bisphosphate | chloroplast | 4.1.2.13 | ATTul_0_4G46450 | -
D-fructose-1,6-bisphosphate D-glyceraldehyde-3-phosphate-lyase (glycerone-phosphate-forming) | Fructose 1,6-bisphosphate + 0.154139 prot_G01101 -> 4 H+, proton + glycerone phosphate + Glyceraldehyde 3-phosphate | chloroplast | 4.1.2.13 | ATTul_0_4G46450 | -
D-Fructose 6-phosphate:D-glyceraldehyde-3-phosphate glycolaldehyde transferase (reversible) | 2 H+, proton + Xylulose 5-phosphate + Erythrose 4-phosphate + 0.173354 prot_G00944 -> D-Fructose 6-phosphate + Glyceraldehyde 3-phosphate | chloroplast | 2.2.1.1 | ATTul_0_3G55330 | -
D-xylulose-5-phosphate:thiamin diphosphate glycolaldehydetransferase; (reversible) | Glyceraldehyde 3-phosphate + alpha,beta-Dihydroxyethyl-TPP + 0.173234 prot_G00521 -> ThPP, Thiamine pyrophosphate + 2 H+, proton + Xylulose 5-phosphate | chloroplast | 2.2.1.1 | ATTul_0_2G44070 | -
D-xylulose-5-phosphate:thiamin diphosphate glycolaldehydetransferase; | ThPP, Thiamine pyrophosphate + 2 H+, proton + Xylulose 5-phosphate + 0.173234 prot_G00521 -> Glyceraldehyde 3-phosphate + alpha,beta-Dihydroxyethyl-TPP | chloroplast | 2.2.1.1 | ATTul_0_2G44070 | -
D-xylulose-5-phosphate:thiamin diphosphate glycolaldehydetransferase; (reversible) | Glyceraldehyde 3-phosphate + alpha,beta-Dihydroxyethyl-TPP + 0.173354 prot_G00944 -> ThPP, Thiamine pyrophosphate + 2 H+, proton + Xylulose 5-phosphate | chloroplast | 2.2.1.1 | ATTul_0_3G55330 | -
D-xylulose-5-phosphate:thiamin diphosphate glycolaldehydetransferase; | ThPP, Thiamine pyrophosphate + 2 H+, proton + Xylulose 5-phosphate + 0.173354 prot_G00944 -> Glyceraldehyde 3-phosphate + alpha,beta-Dihydroxyethyl-TPP | chloroplast | 2.2.1.1 | ATTul_0_3G55330 | -
D-sedoheptulose-7-phosphate:thiamin diphosphate glycolaldehydetransferase (reversible) | D-Ribose 5-phosphate + alpha,beta-Dihydroxyethyl-TPP + 0.173234 prot_G00521 -> ThPP, Thiamine pyrophosphate + 2 H+, proton + Sedoheptulose 7-phosphate | chloroplast | 2.2.1.1 | ATTul_0_2G44070 | -
D-sedoheptulose-7-phosphate:thiamin diphosphate glycolaldehydetransferase | ThPP, Thiamine pyrophosphate + 2 H+, proton + Sedoheptulose 7-phosphate + 0.173234 prot_G00521 -> D-Ribose 5-phosphate + alpha,beta-Dihydroxyethyl-TPP | chloroplast | 2.2.1.1 | ATTul_0_2G44070 | -
D-ribose-5-phosphate aldose-ketose-isomerase | D-Ribose 5-phosphate + 0.000129888 prot_G00852 -> Ribulose 5-phosphate | chloroplast | 5.3.1.6 | ATTul_0_3G13890 | -
D-ribose-5-phosphate aldose-ketose-isomerase (reversible) | Ribulose 5-phosphate + 0.00196342 prot_G00852 -> D-Ribose 5-phosphate | chloroplast | 5.3.1.6 | ATTul_0_3G13890 | -
D-sedoheptulose-7-phosphate:thiamin diphosphate glycolaldehydetransferase (reversible) | D-Ribose 5-phosphate + alpha,beta-Dihydroxyethyl-TPP + 0.173354 prot_G00944 -> ThPP, Thiamine pyrophosphate + 2 H+, proton + Sedoheptulose 7-phosphate | chloroplast | 2.2.1.1 | ATTul_0_3G55330 | -
D-sedoheptulose-7-phosphate:thiamin diphosphate glycolaldehydetransferase | ThPP, Thiamine pyrophosphate + 2 H+, proton + Sedoheptulose 7-phosphate + 0.173354 prot_G00944 -> D-Ribose 5-phosphate + alpha,beta-Dihydroxyethyl-TPP | chloroplast | 2.2.1.1 | ATTul_0_3G55330 | -
Ru5P kinase | Adenosine 5-triphosphate + Ribulose 5-phosphate + 0.0168559 prot_G00327 -> Adenosine 5-diphosphate + H+, proton + Ribulose 1,5-bisphosphate | chloroplast | 2.7.1.19 | ATTul_0_1G38650 | -
ATP:3-phospho-D-glycerate 1-phosphotransferase (reversible) | Adenosine 5-diphosphate + 3-Phospho-D-glyceroyl phosphate + 0.00435667 prot_G00325 -> Adenosine 5-triphosphate + 3-Phosphoglycerate | chloroplast | 2.7.2.3 | ATTul_0_1G51580 | -
ATP:3-phospho-D-glycerate 1-phosphotransferase | Adenosine 5-triphosphate + 3-Phosphoglycerate + 0.135432 prot_G00325 -> Adenosine 5-diphosphate + 3-Phospho-D-glyceroyl phosphate | chloroplast | 2.7.2.3 | ATTul_0_1G51580 | -
ATP:3-phospho-D-glycerate 1-phosphotransferase (reversible) | Adenosine 5-diphosphate + 3-Phospho-D-glyceroyl phosphate + 0.00435878 prot_G00917 -> Adenosine 5-triphosphate + 3-Phosphoglycerate | chloroplast | 2.7.2.3 | ATTul_0_3G21570 | -
ATP:3-phospho-D-glycerate 1-phosphotransferase | Adenosine 5-triphosphate + 3-Phosphoglycerate + 0.135498 prot_G00917 -> Adenosine 5-diphosphate + 3-Phospho-D-glyceroyl phosphate | chloroplast | 2.7.2.3 | ATTul_0_3G21570 | -
RuBisCO | H2O, water + Ribulose 1,5-bisphosphate + CO2, carbon dioxide + 1.14905 prot_G00057 + 3.0458 prot_G01622 -> 2 H+, proton + 2 3-Phosphoglycerate + rubisco carboxylation/oxygenation constraint | chloroplast | 4.1.1.39 | ATTul_0_CG10450 and ATTul_0_1G59960 | -
RuBisCO | H2O, water + Ribulose 1,5-bisphosphate + CO2, carbon dioxide + 1.14905 prot_G00057 + 3.0458 prot_G01599 -> 2 H+, proton + 2 3-Phosphoglycerate + rubisco carboxylation/oxygenation constraint | chloroplast | 4.1.1.39 | ATTul_0_CG10550 and ATTul_0_1G59960 | -
RuBisCO | H2O, water + Ribulose 1,5-bisphosphate + CO2, carbon dioxide + 1.15244 prot_G01389 + 1.73374 prot_G01617 -> 2 H+, proton + 2 3-Phosphoglycerate + rubisco carboxylation/oxygenation constraint | chloroplast | 4.1.1.39 | ATTul_0_CG10330 and ATTul_0_5G37650 | -
RuBisCO | H2O, water + Ribulose 1,5-bisphosphate + CO2, carbon dioxide + 1.15257 prot_G01300 + 1.73374 prot_G01617 -> 2 H+, proton + 2 3-Phosphoglycerate + rubisco carboxylation/oxygenation constraint | chloroplast | 4.1.1.39 | ATTul_0_CG10330 and ATTul_0_5G37660 | -
RuBisCO | H2O, water + Ribulose 1,5-bisphosphate + CO2, carbon dioxide + 1.15244 prot_G01389 + 3.0458 prot_G01622 -> 2 H+, proton + 2 3-Phosphoglycerate + rubisco carboxylation/oxygenation constraint | chloroplast | 4.1.1.39 | ATTul_0_CG10450 and ATTul_0_5G37650 | -
RuBisCO | H2O, water + Ribulose 1,5-bisphosphate + CO2, carbon dioxide + 1.15257 prot_G01300 + 3.0458 prot_G01622 -> 2 H+, proton + 2 3-Phosphoglycerate + rubisco carboxylation/oxygenation constraint | chloroplast | 4.1.1.39 | ATTul_0_CG10450 and ATTul_0_5G37660 | -
RuBisCO | H2O, water + Ribulose 1,5-bisphosphate + CO2, carbon dioxide + 1.15244 prot_G01389 + 3.0458 prot_G01599 -> 2 H+, proton + 2 3-Phosphoglycerate + rubisco carboxylation/oxygenation constraint | chloroplast | 4.1.1.39 | ATTul_0_CG10550 and ATTul_0_5G37650 | -
RuBisCO | H2O, water + Ribulose 1,5-bisphosphate + CO2, carbon dioxide + 1.15257 prot_G01300 + 3.0458 prot_G01599 -> 2 H+, proton + 2 3-Phosphoglycerate + rubisco carboxylation/oxygenation constraint | chloroplast | 4.1.1.39 | ATTul_0_CG10550 and ATTul_0_5G37660 | -
sedoheptulose 1,7-bisphosphate D-glyceraldehyde-3-phosphate-lyase (reversible) | glycerone phosphate + Erythrose 4-phosphate + 1.22417 prot_G00484 -> Sedoheptulose 1,7-bisphosphate | chloroplast | 4.1.2.13 | ATTul_0_2G10320 | -
sedoheptulose 1,7-bisphosphate D-glyceraldehyde-3-phosphate-lyase | Sedoheptulose 1,7-bisphosphate + 3264.44 prot_G00484 -> glycerone phosphate + Erythrose 4-phosphate | chloroplast | 4.1.2.13 | ATTul_0_2G10320 | -
sedoheptulose 1,7-bisphosphate D-glyceraldehyde-3-phosphate-lyase (reversible) | glycerone phosphate + Erythrose 4-phosphate + 1.24014 prot_G00618 -> Sedoheptulose 1,7-bisphosphate | chloroplast | 4.1.2.13 | ATTul_0_2G21350 | -
sedoheptulose 1,7-bisphosphate D-glyceraldehyde-3-phosphate-lyase | Sedoheptulose 1,7-bisphosphate + 3307.04 prot_G00618 -> glycerone phosphate + Erythrose 4-phosphate | chloroplast | 4.1.2.13 | ATTul_0_2G21350 | -
sedoheptulose 1,7-bisphosphate D-glyceraldehyde-3-phosphate-lyase (reversible) | glycerone phosphate + Erythrose 4-phosphate + 1.24274 prot_G01101 -> Sedoheptulose 1,7-bisphosphate | chloroplast | 4.1.2.13 | ATTul_0_4G46450 | -
sedoheptulose 1,7-bisphosphate D-glyceraldehyde-3-phosphate-lyase | Sedoheptulose 1,7-bisphosphate + 3313.98 prot_G01101 -> glycerone phosphate + Erythrose 4-phosphate | chloroplast | 4.1.2.13 | ATTul_0_4G46450 | -
Sedoheptulose 1,7-bisphosphate 1-phosphohydrolase | H2O, water + Sedoheptulose 1,7-bisphosphate + 2.33294 prot_G00885 -> Orthophosphate + Sedoheptulose 7-phosphate | chloroplast | 3.1.3.11, 3.1.3.37 | ATTul_0_3G50740 | -
L-Aspartate:2-oxoglutarate aminotransferase (reversible) | Glutamate + Oxaloacetate + 0.0205236 prot_G00586 -> alpha-Ketoglutarate, 2-Oxoglutarate + Aspartate | chloroplast | 2.6.1.1 | ATTul_0_2G22120 | -
L-Aspartate:2-oxoglutarate aminotransferase | alpha-Ketoglutarate, 2-Oxoglutarate + Aspartate + 0.0205236 prot_G00586 -> Glutamate + Oxaloacetate | chloroplast | 2.6.1.1 | ATTul_0_2G22120 | -
L-Aspartate:2-oxoglutarate aminotransferase (reversible) | Glutamate + Oxaloacetate + 0.0201239 prot_G01163 -> alpha-Ketoglutarate, 2-Oxoglutarate + Aspartate | chloroplast | 2.6.1.1 | ATTul_0_4G39480 | -
L-Aspartate:2-oxoglutarate aminotransferase | alpha-Ketoglutarate, 2-Oxoglutarate + Aspartate + 0.0201239 prot_G01163 -> Glutamate + Oxaloacetate | chloroplast | 2.6.1.1 | ATTul_0_4G39480 | -

Genes: ATTul_0_5G56680, ATTul_0_2G22120, ATTul_0_4G39480, ATTul_0_3G49050, ATTul_0_2G21180, ATTul_0_3G13890, ATTul_0_1G25090, ATTul_0_1G71750, ATTul_0_3G35510, ATTul_0_1G21780, ATTul_0_1G42120, ATTul_0_2G44070, ATTul_0_3G55330, ATTul_0_2G10320, ATTul_0_2G21350, ATTul_0_4G46450, ATTul_0_1G51580, ATTul_0_3G21570, ATTul_0_3G50740, ATTul_0_CG10330, ATTul_0_1G59960, ATTul_0_CG10450, ATTul_0_CG10550, ATTul_0_5G37650, ATTul_0_5G37660, ATTul_0_1G38650

Subsystem: Calvin-Benson cycle